One subsystem of AGORA2 Klebsiella pneumoniae subsp pneumoniae ST512 K30BO, a genome-scale metabolic model of Klebsiella pneumoniae subsp pneumoniae ST512 K30BO, version 2.01: 5 reactions and 8 genes.
Reactions are grouped by the subsystem they have in other AGORA2 strains.

reaction | equation | compartment | EC | gene rule | PMID
Cystathionine Gamma-Lyase | H2O + selenomethionine <-> 2-Oxobutanoate + Methaneselenol + Ammonium | cytoplasm | 4.4.1.1 | BN18_RS22020 | -
Se-Adenosylselenohomocysteine Hydrolase | H2O + Se-Adenosylselenohomocysteine -> Adenosine + Selenohomocysteine | cytoplasm | 3.3.1.1 | WP_002893884.1 or BN18_RS18565 or WP_002890202.1 | -
Selanocystathionine Beta-Synthase | Selenohomocysteine + L-serine -> H2O + Selenocystathionine | cytoplasm | 4.2.1.22 | WP_004150913.1 or BN18_RS19350 | -
Selenophosphate Synthase | ATP + H2O + Selenide -> AMP + phosphate + Selenophosphate | cytoplasm | 2.7.9.3 | WP_002920552.1 | -
selenocysteine synthase | Selenophosphate + L-Seryl-tRNA(Sec) -> H+ + phosphate + L-Selenocysteinyl-tRNA(Sec) | cytoplasm | 2.9.1.1 | WP_004151211.1 | -

Genes: BN18_RS22020, WP_002893884.1, BN18_RS18565, WP_002890202.1, WP_004151211.1, WP_004150913.1, BN18_RS19350, WP_002920552.1

Subsystem: Selenoamino acid metabolism